Alanine and aspartate metabolism in Blautia torques ERR1203966
Subsystem of AGORA2 Blautia torques ERR1203966, a genome-scale metabolic model of Blautia torques ERR1203966, version 2.01. It holds 7 reactions and 13 genes.

1. Alanine Racemase, EC 5.1.1.1
   L-alanine <=> D-alanine  (cytosol)
   Genes: ERR1203966.contigs.RAST.CDS.720

2. D-alanine--D-alanine ligase (EC 6.3.2.4)
   2 D-alanine + ATP => ADP + D-Alanyl-D-alanine + proton + hydrogenphosphate  (cytosol)

3. Argininosuccinate Synthase, EC 6.3.4.5
   L-aspartate + ATP + L-citrulline => AMP + N(omega)-(L-Arginino)succinate + proton + Diphosphate  (cytosol)
   Genes: ERR1203966.contigs.RAST.CDS.2247 or ERR1203966.contigs.RAST.CDS.1278

4. Argininosuccinate Lyase, EC 4.3.2.1
   N(omega)-(L-Arginino)succinate <=> L-arginine + Fumarate  (cytosol)
   Genes: ERR1203966.contigs.RAST.CDS.1076

5. Asparagine Synthase (Glutamine-Hydrolysing), EC 6.3.5.4
   L-aspartate + ATP + L-glutamine + Water => AMP + L-asparagine + L-glutamate + proton + Diphosphate  (cytosol)
   Genes: ERR1203966.contigs.RAST.CDS.1759 or ERR1203966.contigs.RAST.CDS.2291 or ERR1203966.contigs.RAST.CDS.2383 or ERR1203966.contigs.RAST.CDS.1619

6. Aspartate Transaminase, EC 2.6.1.1
   2-Oxoglutarate + L-aspartate <=> L-glutamate + Oxaloacetate  (cytosol)
   Genes: ERR1203966.contigs.RAST.CDS.38 or ERR1203966.contigs.RAST.CDS.2798 or ERR1203966.contigs.RAST.CDS.2638 or ERR1203966.contigs.RAST.CDS.2110

7. asparagine synthetase, EC 6.3.1.1
   L-aspartate + ATP + Ammonium => AMP + L-asparagine + proton + Diphosphate  (cytosol)
   Genes: ERR1203966.contigs.RAST.CDS.1685

Genes: ERR1203966.contigs.RAST.CDS.720, ERR1203966.contigs.RAST.CDS.1076, ERR1203966.contigs.RAST.CDS.2247, ERR1203966.contigs.RAST.CDS.1278, ERR1203966.contigs.RAST.CDS.1759, ERR1203966.contigs.RAST.CDS.2291, ERR1203966.contigs.RAST.CDS.2383, ERR1203966.contigs.RAST.CDS.1619, ERR1203966.contigs.RAST.CDS.1685, ERR1203966.contigs.RAST.CDS.38, ERR1203966.contigs.RAST.CDS.2798, ERR1203966.contigs.RAST.CDS.2638, ERR1203966.contigs.RAST.CDS.2110